S-adenosyl-L-methionine salvage I in an organism or community that the file does not name
Subsystem of output_pathwaytools_CFT073 (PaulineGHG/aucomana), a genome-scale metabolic model of an organism or community that the file does not name. It holds 3 reactions and 4 genes.

1. MTA/SAH nucleosidase
   S-adenosyl-L-homocysteine + H2O => S-ribosyl-L-homocysteine + adenine  (cytosol)
   Genes: c0195

2. 5-methyltetrahydropteroyltriglutamate-- homocysteine methyltransferase
   5-methyltetrahydropteroyl tri-L-glutamate + L-homocysteine => tetrahydropteroyl tri-L-glutamate + L-methionine  (cytosol)
   Genes: c4751

3. S-adenosylmethionine synthetase
   ATP + H2O + L-methionine => S-adenosyl-L-methionine + phosphate + diphosphate  (cytosol)
   Genes: (c3528) or (c4547)

Genes: c0195, c4751, c3528, c4547